One subsystem of GCF_000154205.1_ASM15420v1_genomic (zimmmermann-kogadeeva-group/GEMsembler), a genome-scale metabolic model of an organism or community that the file does not name: 13 reactions and 8 genes.

reaction | equation | compartment | EC | gene rule | PMID
CTP: 2-C-Methyl-D-erythritol 4-phosphate cytidylyltransferase | CTP + 2-C-methyl-D-erythritol4-phosphate <=> PPi + 4--cytidine5-diphospho-2-C-methyl-D-erythritol | cytosol | 2.7.7.60 | NZ_DS362247.1_246282_246938 | -
ATP:4-(Cytidine 5'-diphospho)-2-C-methyl-D-erythritol 2-phosphotransferase | ATP + 4--cytidine5-diphospho-2-C-methyl-D-erythritol => H+ + ADP + 2-phospho-4--cytidine5-diphospho-2-C-methyl-D-erythritol | cytosol | 2.7.1.148 | NZ_DS362243.1_176532_175774 | -
2-Phospho-4-(cytidine 5'-diphospho)-2-C-methyl-D-erythritol CMP-lyase (cyclizing) | 2-phospho-4--cytidine5-diphospho-2-C-methyl-D-erythritol => CMP + 2-C-methyl-D-erythritol2-4-cyclodiphosphate | cytosol | 4.6.1.12 | NZ_DS362247.1_74632_75105 | -
(E)-4-hydroxy-3-methylbut-2-en-1-yl-diphosphate:protein-disulfide | 2-C-methyl-D-erythritol2-4-cyclodiphosphate + Protein dithiol => H2O + 1-Hydroxy-2-methyl-2-butenyl 4-diphosphate + Protein disulfide | cytosol | 1.17.7.1, 1.17.4.3 | NZ_DS362248.1_196661_198523 | -
isopentenyl-diphosphate:NAD(P)+ oxidoreductase | H+ + NADPH + 1-Hydroxy-2-methyl-2-butenyl 4-diphosphate => H2O + NADP + Isopentenyldiphosphate | cytosol | 1.17.7.4, 1.17.1.2 | NZ_DS362249.1_499494_498463 | -
Isopentenyl-diphosphate delta3-delta2-isomerase | Isopentenyldiphosphate <=> DMAPP | cytosol | 5.3.3.2 | - | -
1-hydroxy-2-methyl-2-(E)-butenyl 4-diphosphate reductase (dmpp) | H2O + NAD + DMAPP => H+ + NADH + 1-Hydroxy-2-methyl-2-butenyl 4-diphosphate | cytosol | 1.17.7.4, 1.17.1.2 | NZ_DS362249.1_499494_498463 | -
dimethyallyl diphosphate:NADP+ oxidoreductase | H+ + NADPH + 1-Hydroxy-2-methyl-2-butenyl 4-diphosphate => H2O + NADP + DMAPP | cytosol | 1.17.7.4, 1.17.1.2 | NZ_DS362249.1_499494_498463 | -
isopentenyl-diphosphate:NAD+ oxidoreductase | H+ + NADH + 1-Hydroxy-2-methyl-2-butenyl 4-diphosphate => H2O + NAD + Isopentenyldiphosphate | cytosol | 1.17.7.4, 1.17.1.2 | NZ_DS362249.1_499494_498463 | -
(E)-4-hydroxy-3-methylbut-2-enyl-diphosphate synthase | 2 H+ + 2-C-methyl-D-erythritol2-4-cyclodiphosphate + 2 Reducedferredoxin => H2O + 1-Hydroxy-2-methyl-2-butenyl 4-diphosphate + 2 Oxidizedferredoxin | cytosol | 1.17.7.3 | NZ_DS362248.1_196661_198523 | -
1-Deoxy-D-xylulose-5-phosphate pyruvate-lyase (carboxylating) | Pyruvate + H+ + Glyceraldehyde3-phosphate => CO2 + 1-deoxy-D-xylulose5-phosphate | cytosol | 2.2.1.7, 4.1.3.37 | NZ_DS362220.1_226065_227930 or NZ_DS362240.1_38913_40637 | -
1-Deoxy-D-xylulose-5-phosphate isomeroreductase | NADP + 2-C-methyl-D-erythritol4-phosphate <=> H+ + NADPH + 1-deoxy-D-xylulose5-phosphate | cytosol | 1.1.1.267 | NZ_DS362242.1_40677_41819 | -
Isopentenyl phosphate isomerase | Isopentenyl phosphate <=> DMAP | cytosol | 5.3.3.2 | - | -

Genes: NZ_DS362247.1_246282_246938, NZ_DS362243.1_176532_175774, NZ_DS362220.1_226065_227930, NZ_DS362240.1_38913_40637, NZ_DS362247.1_74632_75105, NZ_DS362242.1_40677_41819, NZ_DS362249.1_499494_498463, NZ_DS362248.1_196661_198523

Subsystem: methylerythritol phosphate pathway II